Pathway: Biosynthesis of secondary metabolites - Ogataea parapolymorpha (part 3 of 3)
KEGG pathway opa01110
Organism: Ogataea parapolymorpha (Eukaryotes > Fungi > Ascomycetes > Pichiomycetes)
Derived from the reference map by orthology, which does not show that the pathway is active here.

## Further reactions
4-Hydroxy-3-polyprenylbenzoate <=> 3,4-Dihydroxy-5-polyprenylbenzoate. 4-Hydroxy-3-polyprenylbenzoate + 2 Reduced [2Fe-2S] ferredoxin + Oxygen + 2 H+ <=> 3,4-Dihydroxy-5-polyprenylbenzoate + 2 Oxidized [2Fe-2S] ferredoxin + H2O (R08770, EC 1.14.15.45). Catalysed by 4-hydroxy-3-polyprenylbenzoate 5-hydroxylase / 2-methoxy-6-polyprenylphenol 4-hydroxylase: HPODL_02555.
3,4-Dihydroxy-5-polyprenylbenzoate <=> 3-Methoxy-4-hydroxy-5-polyprenylbenzoate. 3,4-Dihydroxy-5-polyprenylbenzoate + S-Adenosyl-L-methionine <=> 3-Methoxy-4-hydroxy-5-polyprenylbenzoate + S-Adenosyl-L-homocysteine (R08771, EC 2.1.1.114). Catalysed by polyprenyldihydroxybenzoate methyltransferase / 3-demethylubiquinol 3-O-methyltransferase: HPODL_02089.
3-Methoxy-4-hydroxy-5-polyprenylbenzoate <=> 2-Polyprenyl-6-methoxyphenol. 3-Methoxy-4-hydroxy-5-polyprenylbenzoate <=> 2-Polyprenyl-6-methoxyphenol + CO2 (R08772, EC 4.1.1.130). Catalysed by 4-hydroxy-3-methoxy-5-polyprenylbenzoate decarboxylase: HPODL_02363.
2-Polyprenyl-6-methoxyphenol <=> 2-Polyprenyl-6-methoxy-1,4-benzoquinone. 2-Polyprenyl-6-methoxyphenol + Oxygen <=> 2-Polyprenyl-6-methoxy-1,4-benzoquinone + H2O (R08773, EC 1.14.13.-). Catalysed by 4-hydroxy-3-polyprenylbenzoate 5-hydroxylase / 2-methoxy-6-polyprenylphenol 4-hydroxylase: HPODL_02555.
2-Polyprenyl-6-methoxy-1,4-benzoquinone <=> 2-Polyprenyl-3-methyl-6-methoxy-1,4-benzoquinone. 2-Polyprenyl-6-methoxy-1,4-benzoquinone + S-Adenosyl-L-methionine <=> 2-Polyprenyl-3-methyl-6-methoxy-1,4-benzoquinone + S-Adenosyl-L-homocysteine (R08774). Catalysed by 2-methoxy-6-polyprenyl-1,4-benzoquinol methylase: HPODL_03211.
2-Polyprenyl-3-methyl-6-methoxy-1,4-benzoquinone <=> 2-Polyprenyl-3-methyl-5-hydroxy-6-methoxy-1,4-benzoquinone. 2-Polyprenyl-3-methyl-6-methoxy-1,4-benzoquinone + Reduced acceptor + Oxygen <=> 2-Polyprenyl-3-methyl-5-hydroxy-6-methoxy-1,4-benzoquinone + Acceptor + H2O (R08775, EC 1.14.13.-). Catalysed by 3-demethoxyubiquinol 3-hydroxylase: HPODL_00180.
2-Polyprenyl-3-methyl-5-hydroxy-6-methoxy-1,4-benzoquinone <=> Ubiquinone. 2-Polyprenyl-3-methyl-5-hydroxy-6-methoxy-1,4-benzoquinone + S-Adenosyl-L-methionine <=> Ubiquinone + S-Adenosyl-L-homocysteine (R08781, EC 2.1.1.64). Catalysed by polyprenyldihydroxybenzoate methyltransferase / 3-demethylubiquinol 3-O-methyltransferase: HPODL_02089.
D-Fructose 6-phosphate <=> D-Fructose 1,6-bisphosphate. ATP + D-Fructose 6-phosphate <=> ADP + D-Fructose 1,6-bisphosphate (R00756, EC 2.7.1.11). Catalysed by 6-phosphofructokinase 1: HPODL_00776, HPODL_01506.
D-Fructose 1,6-bisphosphate <=> Glycerone phosphate + D-Glyceraldehyde 3-phosphate (R01068, EC 4.1.2.13). Catalysed by fructose-bisphosphate aldolase, class II: HPODL_03669.
D-Glyceraldehyde 3-phosphate <=> Glycerone phosphate (R01015, EC 5.3.1.1). Catalysed by triosephosphate isomerase (TIM): HPODL_03187.
D-Glyceraldehyde 3-phosphate <=> 3-Phospho-D-glyceroyl phosphate. D-Glyceraldehyde 3-phosphate + Orthophosphate + NAD+ <=> 3-Phospho-D-glyceroyl phosphate + NADH + H+ (R01061, EC 1.2.1.12). Catalysed by glyceraldehyde 3-phosphate dehydrogenase (phosphorylating): HPODL_04957.
D-Glyceraldehyde 3-phosphate + D-Fructose 6-phosphate <=> D-Erythrose 4-phosphate + D-Xylulose 5-phosphate. D-Fructose 6-phosphate + D-Glyceraldehyde 3-phosphate <=> D-Erythrose 4-phosphate + D-Xylulose 5-phosphate (R01067, EC 2.2.1.1). Catalysed by transketolase: HPODL_04404.
D-Glyceraldehyde 3-phosphate + Sedoheptulose 7-phosphate <=> D-Xylulose 5-phosphate + D-Ribose 5-phosphate. Sedoheptulose 7-phosphate + D-Glyceraldehyde 3-phosphate <=> D-Ribose 5-phosphate + D-Xylulose 5-phosphate (R01641, EC 2.2.1.1). Catalysed by transketolase: HPODL_04404.
D-Ribose 5-phosphate <=> 5-Phospho-alpha-D-ribose 1-diphosphate. ATP + D-Ribose 5-phosphate <=> AMP + 5-Phospho-alpha-D-ribose 1-diphosphate (R01049, EC 2.7.6.1). Catalysed by ribose-phosphate pyrophosphokinase: HPODL_00024, HPODL_00588, HPODL_02508, HPODL_03858.
D-Ribose 5-phosphate <=> D-Ribulose 5-phosphate (R01056, EC 5.3.1.6). Catalysed by ribose 5-phosphate isomerase A: HPODL_02541, HPODL_02542; ribose 5-phosphate isomerase B: HPODL_04539.
D-Glyceraldehyde 3-phosphate + Sedoheptulose 7-phosphate <=> D-Erythrose 4-phosphate + D-Fructose 6-phosphate. Sedoheptulose 7-phosphate + D-Glyceraldehyde 3-phosphate <=> D-Erythrose 4-phosphate + D-Fructose 6-phosphate (R08575, EC 2.2.1.2). Catalysed by transaldolase: HPODL_02007, HPODL_02008.
D-Fructose 6-phosphate <=> D-Fructose 1,6-bisphosphate. D-Fructose 1,6-bisphosphate + H2O <=> D-Fructose 6-phosphate + Orthophosphate (R00762, EC 3.1.3.11). Catalysed by fructose-1,6-bisphosphatase I: HPODL_03321.
L-2-Aminoadipate <=> 2-Oxoadipate. L-2-Aminoadipate + 2-Oxoglutarate <=> 2-Oxoadipate + L-Glutamate (R01939, EC 2.6.1.39). Catalysed by aromatic amino acid aminotransferase I / 2-aminoadipate transaminase: HPODL_01516, HPODL_01574.
2-Oxoadipate <=> Glutaryl-CoA. 2-Oxoadipate + CoA + NAD+ <=> Glutaryl-CoA + CO2 + NADH + H+ (R01933, EC 1.2.1.-). Catalysed by dihydrolipoyl dehydrogenase: HPODL_02003; 2-oxoglutarate dehydrogenase E2 component (dihydrolipoamide succinyltransferase): HPODL_02032.
L-2-Aminoadipate <=> L-2-Aminoadipate adenylate. L-2-Aminoadipate + ATP <=> L-2-Aminoadipate adenylate + Diphosphate (R03098, EC 1.2.1.95). Catalysed by L-2-aminoadipate reductase: HPODL_02426.
L-2-Aminoadipate adenylate <=> alpha-Aminoadipoyl-S-acyl enzyme. L-2-Aminoadipate adenylate + Holo-Lys2 <=> alpha-Aminoadipoyl-S-acyl enzyme + AMP (R04863, EC 1.2.1.95). Catalysed by L-2-aminoadipate reductase: HPODL_02426.
alpha-Aminoadipoyl-S-acyl enzyme <=> L-2-Aminoadipate 6-semialdehyde. alpha-Aminoadipoyl-S-acyl enzyme + NADPH + H+ <=> L-2-Aminoadipate 6-semialdehyde + Holo-Lys2 + NADP+ (R04390, EC 1.2.1.95). Catalysed by L-2-aminoadipate reductase: HPODL_02426.
N6-(L-1,3-Dicarboxypropyl)-L-lysine <=> L-Lysine. N6-(L-1,3-Dicarboxypropyl)-L-lysine + NAD+ + H2O <=> L-Lysine + 2-Oxoglutarate + NADH + H+ (R00715, EC 1.5.1.7). Catalysed by saccharopine dehydrogenase (NAD+, L-lysine forming): HPODL_00111.
L-2-Aminoadipate 6-semialdehyde <=> N6-(L-1,3-Dicarboxypropyl)-L-lysine. N6-(L-1,3-Dicarboxypropyl)-L-lysine + NADP+ + H2O <=> L-Glutamate + L-2-Aminoadipate 6-semialdehyde + NADPH + H+ (R02315, EC 1.5.1.10). Catalysed by saccharopine dehydrogenase (NADP+, L-glutamate forming): HPODL_04616.
Cephalosporin C <=> (7R)-7-(5-Carboxy-5-oxopentanoyl)aminocephalosporinate. Cephalosporin C + H2O + Oxygen <=> (7R)-7-(5-Carboxy-5-oxopentanoyl)aminocephalosporinate + Ammonia + Hydrogen peroxide (R07400, EC 1.4.3.3). Catalysed by D-amino-acid oxidase: HPODL_00899, HPODL_02082, HPODL_02165, HPODL_02400, HPODL_02914, HPODL_05094.
S-Adenosyl-L-methionine <=> S-Adenosylmethioninamine. S-Adenosyl-L-methionine + H+ <=> S-Adenosylmethioninamine + CO2 (R00178, EC 4.1.1.50). Catalysed by S-adenosylmethionine decarboxylase: HPODL_04966.
L-Arginine <=> Urea + L-Ornithine. L-Arginine + H2O <=> L-Ornithine + Urea (R00551, EC 3.5.3.1). Catalysed by arginase: HPODL_00383.
Urea <=> Urea-1-carboxylate. ATP + Urea + HCO3- <=> ADP + Orthophosphate + Urea-1-carboxylate (R00774, EC 6.3.4.6). Catalysed by urea/guanidine carboxylase: HPODL_01974; urea carboxylase / allophanate hydrolase: HPODL_01823.
Urea-1-carboxylate <=> CO2. Urea-1-carboxylate + H2O <=> 2 CO2 + 2 Ammonia (R00005, EC 3.5.1.54). Catalysed by urea carboxylase / allophanate hydrolase: HPODL_01823.
Prephenate <=> 3-(4-Hydroxyphenyl)pyruvate. Prephenate + NADP+ <=> 3-(4-Hydroxyphenyl)pyruvate + CO2 + NADPH + H+ (R01730, EC 1.3.1.13). Catalysed by prephenate dehydrogenase (NADP+): HPODL_00442.
Isocitrate <=> 2-Oxoglutarate. Isocitrate + NAD+ <=> 2-Oxoglutarate + CO2 + NADH + H+ (R00709, EC 1.1.1.41). Catalysed by isocitrate dehydrogenase (NAD+): HPODL_01696, HPODL_03428.
Isocitrate <=> Oxalosuccinate. Isocitrate + NADP+ <=> Oxalosuccinate + NADPH + H+ (R01899, EC 1.1.1.42). Catalysed by isocitrate dehydrogenase: HPODL_01327, HPODL_03527.
Oxalosuccinate <=> 2-Oxoglutarate. Oxalosuccinate <=> 2-Oxoglutarate + CO2 (R00268, EC 1.1.1.42). Catalysed by isocitrate dehydrogenase: HPODL_01327, HPODL_03527.
(S)-Malate <=> Fumarate. (S)-Malate <=> Fumarate + H2O (R01082, EC 4.2.1.2). Catalysed by fumarate hydratase, class II: HPODL_00724.
D-Glucose 1-phosphate <=> alpha-D-Glucose 6-phosphate (R00959, EC 5.4.2.2). Catalysed by phosphoglucomutase: HPODL_04425, HPODL_05015.
alpha-D-Glucose 6-phosphate <=> beta-D-Glucose 6-phosphate (R02739, EC 5.1.3.15, 5.3.1.9). Catalysed by glucose-6-phosphate 1-epimerase: HPODL_01874, HPODL_02225; glucose-6-phosphate isomerase: HPODL_01256.
beta-D-Glucose 6-phosphate <=> D-Glucono-1,5-lactone 6-phosphate. beta-D-Glucose 6-phosphate + NADP+ <=> D-Glucono-1,5-lactone 6-phosphate + NADPH + H+ (R02736, EC 1.1.1.363, 1.1.1.49). Catalysed by glucose-6-phosphate 1-dehydrogenase: HPODL_03864.
D-Glucono-1,5-lactone 6-phosphate <=> 6-Phospho-D-gluconate. D-Glucono-1,5-lactone 6-phosphate + H2O <=> 6-Phospho-D-gluconate (R02035, EC 3.1.1.31). Catalysed by 6-phosphogluconolactonase: HPODL_01158, HPODL_03047.
6-Phospho-D-gluconate <=> D-Ribulose 5-phosphate. 6-Phospho-D-gluconate + NADP+ <=> D-Ribulose 5-phosphate + CO2 + NADPH + H+ (R01528, EC 1.1.1.44). Catalysed by 6-phosphogluconate dehydrogenase: HPODL_02085.
6-Phospho-D-gluconate <=> D-Ribulose 5-phosphate. 6-Phospho-D-gluconate + NAD+ <=> D-Ribulose 5-phosphate + CO2 + NADH + H+ (R10221, EC 1.1.1.343). Catalysed by 6-phosphogluconate dehydrogenase: HPODL_02085.
beta-D-Glucose 6-phosphate <=> D-Glucono-1,5-lactone 6-phosphate. beta-D-Glucose 6-phosphate + NAD+ <=> D-Glucono-1,5-lactone 6-phosphate + NADH + H+ (R10907, EC 1.1.1.363). Catalysed by glucose-6-phosphate 1-dehydrogenase: HPODL_03864.
alpha-D-Glucose 6-phosphate <=> beta-D-Fructose 6-phosphate (R02740, EC 5.3.1.9). Catalysed by glucose-6-phosphate isomerase: HPODL_01256.
alpha-D-Glucose 6-phosphate <=> D-Fructose 6-phosphate (R13199, EC 5.3.1.9). Catalysed by glucose-6-phosphate isomerase: HPODL_01256.
D-Glucose 1-phosphate <=> D-Glucose 6-phosphate (R08639, EC 5.4.2.2). Catalysed by phosphoglucomutase: HPODL_04425, HPODL_05015.
D-Glucose 6-phosphate <=> D-Glucose. ATP + D-Glucose <=> ADP + D-Glucose 6-phosphate (R00299, EC 2.7.1.1). Catalysed by hexokinase: HPODL_04126, HPODL_04428, HPODL_04936.
D-Glucono-1,5-lactone <=> D-Gluconic acid. D-Glucono-1,5-lactone + H2O <=> D-Gluconic acid (R01519, EC 3.1.1.17). Catalysed by gluconolactonase: HPODL_05057.
D-Gluconic acid <=> 6-Phospho-D-gluconate. ATP + D-Gluconic acid <=> ADP + 6-Phospho-D-gluconate (R01737, EC 2.7.1.12). Catalysed by gluconokinase: HPODL_04455.
D-Glucose 6-phosphate <=> D-Fructose 6-phosphate (R00771, EC 5.3.1.9). Catalysed by glucose-6-phosphate isomerase: HPODL_01256.
D-Glucose 6-phosphate <=> 1D-myo-Inositol 3-phosphate (R07324, EC 5.5.1.4). Catalysed by myo-inositol-1-phosphate synthase: HPODL_04627.
Starch <=> D-Glucose 1-phosphate. Starch + Orthophosphate <=> Amylose + D-Glucose 1-phosphate (R02111, EC 2.4.1.1). Catalysed by glycogen phosphorylase: HPODL_01450; glycogen debranching enzyme: HPODL_05177.
alpha,alpha-Trehalose <=> D-Glucose. alpha,alpha-Trehalose + H2O <=> 2 D-Glucose (R00010, EC 3.2.1.28). Catalysed by alpha,alpha-trehalase: HPODL_03898.
L-Homoserine <=> O-Succinyl-L-homoserine. Succinyl-CoA + L-Homoserine <=> CoA + O-Succinyl-L-homoserine (R01777, EC 2.3.1.46). Catalysed by homoserine O-acetyltransferase/O-succinyltransferase: HPODL_02823.
O-Succinyl-L-homoserine <=> Succinate + L-Cystathionine. O-Succinyl-L-homoserine + L-Cysteine <=> L-Cystathionine + Succinate (R03260, EC 2.5.1.48). Catalysed by cystathionine gamma-synthase: HPODL_01631.
Succinate <=> Succinyl-CoA. GTP + Succinate + CoA <=> GDP + Orthophosphate + Succinyl-CoA (R00432, EC 6.2.1.4). Catalysed by succinyl-CoA synthetase alpha subunit: HPODL_05098; succinyl-CoA synthetase beta subunit: HPODL_02040.
Succinate <=> Succinyl-CoA. ITP + Succinate + CoA <=> IDP + Orthophosphate + Succinyl-CoA (R00727, EC 6.2.1.4). Catalysed by succinyl-CoA synthetase alpha subunit: HPODL_05098; succinyl-CoA synthetase beta subunit: HPODL_02040.
Succinate <=> Fumarate. Quinone + Succinate <=> Hydroquinone + Fumarate (R02164, EC 1.3.5.1). Catalysed by succinate dehydrogenase (ubiquinone) flavoprotein subunit: HPODL_02419; succinate dehydrogenase (ubiquinone) iron-sulfur subunit: HPODL_04234; succinate dehydrogenase (ubiquinone) cytochrome b560 subunit: HPODL_01634; succinate dehydrogenase (ubiquinone) membrane anchor subunit: HPODL_02356, HPODL_04163.
L-Threonine <=> Glycine. L-Threonine <=> Glycine + Acetaldehyde (R00751, EC 4.1.2.48). Catalysed by threonine aldolase: HPODL_00754, HPODL_01738.
L-Threonine <=> 2-Oxobutanoate. L-Threonine <=> 2-Oxobutanoate + Ammonia (R00996, EC 4.3.1.19). Catalysed by threonine dehydratase: HPODL_01769.
Fe-coproporphyrin III <=> Coproporphyrin III. Fe-coproporphyrin III + 2 H+ <=> Coproporphyrin III + Fe2+ (R11329, EC 4.99.1.9). Catalysed by protoporphyrin/coproporphyrin ferrochelatase: HPODL_04130.
Aminofructose 6-phosphate <=> Iminoerythrose 4-phosphate. Aminofructose 6-phosphate + D-Ribose 5-phosphate <=> Iminoerythrose 4-phosphate + Sedoheptulose 7-phosphate (R06590, EC 2.2.1.1). Catalysed by transketolase: HPODL_04404.
Cadaverine <=> 5-Aminopentanal. Cadaverine + H2O + Oxygen <=> 5-Aminopentanal + Ammonia + Hydrogen peroxide (R06740, EC 1.4.3.21). Catalysed by primary-amine oxidase: HPODL_01218, HPODL_01219, HPODL_01791.
AMP <=> ADP. ADP + H2O <=> AMP + Orthophosphate (R00122, EC 3.6.1.5). Catalysed by Golgi apyrase: HPODL_01487, HPODL_02355.
AMP <=> ADP. ATP + AMP <=> 2 ADP (R00127, EC 2.7.4.3). Catalysed by adenylate kinase: HPODL_04250; adenylate kinase: HPODL_04387.
AMP <=> IMP. AMP + H2O <=> IMP + Ammonia (R00181, EC 3.5.4.6). Catalysed by AMP deaminase: HPODL_00053.
IMP <=> 1-(5'-Phosphoribosyl)-5-formamido-4-imidazolecarboxamide. IMP + H2O <=> 1-(5'-Phosphoribosyl)-5-formamido-4-imidazolecarboxamide (R01127, EC 3.5.4.10). Catalysed by phosphoribosylaminoimidazolecarboxamide formyltransferase / IMP cyclohydrolase: HPODL_01436.
IMP <=> Xanthosine 5'-phosphate. IMP + NAD+ + H2O <=> Xanthosine 5'-phosphate + NADH + H+ (R01130, EC 1.1.1.205). Catalysed by IMP dehydrogenase: HPODL_01593.
Xanthosine 5'-phosphate <=> Xanthine. Xanthosine 5'-phosphate + Diphosphate <=> Xanthine + 5-Phospho-alpha-D-ribose 1-diphosphate (R02142, EC 2.4.2.8). Catalysed by hypoxanthine phosphoribosyltransferase: HPODL_02158.
Xanthosine 5'-phosphate <=> Xanthosine. Xanthosine 5'-phosphate + H2O <=> Xanthosine + Orthophosphate (R02719, EC 3.1.3.5). Catalysed by 5'/3'-nucleotidase: HPODL_04868, HPODL_04869, HPODL_05364.
Xanthosine <=> Xanthine. Xanthosine + Orthophosphate <=> Xanthine + alpha-D-Ribose 1-phosphate (R02297, EC 2.4.2.1). Catalysed by purine-nucleoside phosphorylase: HPODL_03524.
AMP <=> ADP. Nucleoside triphosphate + AMP <=> NDP + ADP (R00333, EC 2.7.4.10). Catalysed by nucleoside-triphosphate--adenylate kinase: HPODL_02819.
Sulfate <=> Adenylyl sulfate. ATP + Sulfate <=> Diphosphate + Adenylyl sulfate (R00529, EC 2.7.7.4). Catalysed by sulfate adenylyltransferase: HPODL_03492.
L-Asparagine <=> L-Aspartate. ATP + L-Aspartate + L-Glutamine + H2O <=> AMP + Diphosphate + L-Asparagine + L-Glutamate (R00578, EC 6.3.5.4). Catalysed by asparagine synthase (glutamine-hydrolysing): HPODL_02771.
N-Acetylornithine <=> L-Ornithine. N-Acetylornithine + H2O <=> Acetate + L-Ornithine (R00669, EC 3.5.1.16). Catalysed by acetylornithine deacetylase: HPODL_01005, HPODL_02380.
Ethanol <=> Acetaldehyde. Ethanol + NADP+ <=> Acetaldehyde + NADPH + H+ (R00746, EC 1.1.1.2). Catalysed by alcohol dehydrogenase (NADP+): HPODL_00654, HPODL_02398, HPODL_02406, HPODL_02410, HPODL_03756.
Ethanol <=> Acetaldehyde. Ethanol + NAD+ <=> Acetaldehyde + NADH + H+ (R00754, EC 1.1.1.1). Catalysed by S-(hydroxymethyl)glutathione dehydrogenase / alcohol dehydrogenase: HPODL_02554; alcohol dehydrogenase, propanol-preferring: HPODL_02528, HPODL_03666.
5-Phosphoribosylamine <=> 5-Phospho-alpha-D-ribose 1-diphosphate. 5-Phosphoribosylamine + Diphosphate + L-Glutamate <=> L-Glutamine + 5-Phospho-alpha-D-ribose 1-diphosphate + H2O (R01072, EC 2.4.2.14). Catalysed by amidophosphoribosyltransferase: HPODL_01354.
L-Leucine <=> 4-Methyl-2-oxopentanoate. L-Leucine + 2-Oxoglutarate <=> 4-Methyl-2-oxopentanoate + L-Glutamate (R01090, EC 2.6.1.42). Catalysed by branched-chain amino acid aminotransferase: HPODL_02942.
Butanoyl-CoA <=> Crotonoyl-CoA. Butanoyl-CoA + FAD <=> FADH2 + Crotonoyl-CoA (R01175, EC 1.3.3.6). Catalysed by acyl-CoA oxidase: HPODL_01143.
beta-D-Glucose <=> beta-D-Glucose 6-phosphate. ATP + beta-D-Glucose <=> ADP + beta-D-Glucose 6-phosphate (R01600, EC 2.7.1.1). Catalysed by hexokinase: HPODL_04126, HPODL_04428, HPODL_04936.
alpha-D-Glucose <=> alpha-D-Glucose 6-phosphate. ATP + alpha-D-Glucose <=> ADP + alpha-D-Glucose 6-phosphate (R01786, EC 2.7.1.1). Catalysed by hexokinase: HPODL_04126, HPODL_04428, HPODL_04936.
Homoisocitrate <=> 2-Oxoadipate. Homoisocitrate + NAD+ <=> 2-Oxoadipate + CO2 + NADH + H+ (R01934, EC 1.1.1.87). Catalysed by homoisocitrate dehydrogenase: HPODL_04851.
2-Hexaprenyl-3-methyl-5-hydroxy-6-methoxy-1,4-benzoquinone <=> Ubiquinone-6. 2-Hexaprenyl-3-methyl-5-hydroxy-6-methoxy-1,4-benzoquinone + S-Adenosyl-L-methionine <=> Ubiquinone-6 + S-Adenosyl-L-homocysteine (R02175, EC 2.1.1.64). Catalysed by polyprenyldihydroxybenzoate methyltransferase / 3-demethylubiquinol 3-O-methyltransferase: HPODL_02089.
N-Acetylornithine <=> N-Acetyl-L-glutamate 5-semialdehyde. N-Acetylornithine + 2-Oxoglutarate <=> N-Acetyl-L-glutamate 5-semialdehyde + L-Glutamate (R02283, EC 2.6.1.11). Catalysed by acetylornithine aminotransferase: HPODL_01399.
Prunasin <=> Mandelonitrile. Prunasin + H2O <=> Mandelonitrile + D-Glucose (R02558, EC 3.2.1.21). Catalysed by beta-glucosidase: HPODL_01992, HPODL_03777, HPODL_04537, HPODL_05055.
(R,R)-Butane-2,3-diol <=> (R)-Acetoin. (R,R)-Butane-2,3-diol + NAD+ <=> (R)-Acetoin + NADH + H+ (R02946, EC 1.1.1.4). Catalysed by (R,R)-butanediol dehydrogenase / meso-butanediol dehydrogenase / diacetyl reductase: HPODL_00988.
Prunasin <=> Amygdalin. Prunasin + D-Glucose <=> Amygdalin + H2O (R02985, EC 3.2.1.21). Catalysed by beta-glucosidase: HPODL_01992, HPODL_03777, HPODL_04537, HPODL_05055.
5-Phosphoribosylamine <=> 5'-Phosphoribosylglycinamide. ATP + 5-Phosphoribosylamine + Glycine <=> ADP + Orthophosphate + 5'-Phosphoribosylglycinamide (R04144, EC 6.3.4.13). Catalysed by phosphoribosylamine--glycine ligase / phosphoribosylformylglycinamidine cyclo-ligase: HPODL_04258.
5'-Phosphoribosylglycinamide <=> 5'-Phosphoribosyl-N-formylglycinamide. 10-Formyltetrahydrofolate + 5'-Phosphoribosylglycinamide <=> Tetrahydrofolate + 5'-Phosphoribosyl-N-formylglycinamide (R04325, EC 2.1.2.2). Catalysed by phosphoribosylglycinamide formyltransferase: HPODL_00691.
5'-Phosphoribosyl-N-formylglycinamide <=> 2-(Formamido)-N1-(5'-phosphoribosyl)acetamidine. ATP + 5'-Phosphoribosyl-N-formylglycinamide + L-Glutamine + H2O <=> ADP + Orthophosphate + 2-(Formamido)-N1-(5'-phosphoribosyl)acetamidine + L-Glutamate (R04463, EC 6.3.5.3). Catalysed by phosphoribosylformylglycinamidine synthase: HPODL_03014.
2-(Formamido)-N1-(5'-phosphoribosyl)acetamidine <=> Aminoimidazole ribotide. ATP + 2-(Formamido)-N1-(5'-phosphoribosyl)acetamidine <=> ADP + Orthophosphate + Aminoimidazole ribotide (R04208, EC 6.3.3.1). Catalysed by phosphoribosylamine--glycine ligase / phosphoribosylformylglycinamidine cyclo-ligase: HPODL_04258.
1-(5-Phospho-D-ribosyl)-5-amino-4-imidazolecarboxylate <=> Aminoimidazole ribotide. 1-(5-Phospho-D-ribosyl)-5-amino-4-imidazolecarboxylate <=> Aminoimidazole ribotide + CO2 (R04209, EC 4.1.1.21). Catalysed by phosphoribosylaminoimidazole carboxylase: HPODL_03845.
1-(5-Phospho-D-ribosyl)-5-amino-4-imidazolecarboxylate <=> 1-(5'-Phosphoribosyl)-5-amino-4-(N-succinocarboxamide)-imidazole. ATP + 1-(5-Phospho-D-ribosyl)-5-amino-4-imidazolecarboxylate + L-Aspartate <=> ADP + Orthophosphate + 1-(5'-Phosphoribosyl)-5-amino-4-(N-succinocarboxamide)-imidazole (R04591, EC 6.3.2.6). Catalysed by phosphoribosylaminoimidazole-succinocarboxamide synthase: HPODL_00840.
1-(5'-Phosphoribosyl)-5-amino-4-(N-succinocarboxamide)-imidazole <=> 1-(5'-Phosphoribosyl)-5-amino-4-imidazolecarboxamide. 1-(5'-Phosphoribosyl)-5-amino-4-(N-succinocarboxamide)-imidazole <=> Fumarate + 1-(5'-Phosphoribosyl)-5-amino-4-imidazolecarboxamide (R04559, EC 4.3.2.2). Catalysed by adenylosuccinate lyase: HPODL_03802.
1-(5'-Phosphoribosyl)-5-amino-4-imidazolecarboxamide <=> 1-(5'-Phosphoribosyl)-5-formamido-4-imidazolecarboxamide. 10-Formyltetrahydrofolate + 1-(5'-Phosphoribosyl)-5-amino-4-imidazolecarboxamide <=> Tetrahydrofolate + 1-(5'-Phosphoribosyl)-5-formamido-4-imidazolecarboxamide (R04560, EC 2.1.2.3). Catalysed by phosphoribosylaminoimidazolecarboxamide formyltransferase / IMP cyclohydrolase: HPODL_01436.
Homoisocitrate <=> (Z)-But-1-ene-1,2,4-tricarboxylate. Homoisocitrate <=> (Z)-But-1-ene-1,2,4-tricarboxylate + H2O (R04371, EC 4.2.1.36). Catalysed by homoaconitate hydratase: HPODL_02077.
Lathosterol <=> 7-Dehydrocholesterol. Lathosterol + 2 Ferrocytochrome b5 + Oxygen + 2 H+ <=> 7-Dehydrocholesterol + 2 Ferricytochrome b5 + 2 H2O (R07215, EC 1.14.19.20). Catalysed by Delta7-sterol 5-desaturase: HPODL_03635.
meso-2,3-Butanediol <=> (S)-Acetoin. meso-2,3-Butanediol + NAD+ <=> (S)-Acetoin + NADH + H+ (R10504, EC 1.1.1.-). Catalysed by (R,R)-butanediol dehydrogenase / meso-butanediol dehydrogenase / diacetyl reductase: HPODL_00988.
Very-long-chain (3R)-3-hydroxyacyl-CoA <=> Very-long-chain 3-oxoacyl-CoA. Very-long-chain (3R)-3-hydroxyacyl-CoA + NADP+ <=> Very-long-chain 3-oxoacyl-CoA + NADPH + H+ (R10826, EC 1.1.1.330). Catalysed by 17beta-estradiol 17-dehydrogenase / very-long-chain 3-oxoacyl-CoA reductase: HPODL_05352.
Very-long-chain (3R)-3-hydroxyacyl-CoA <=> Very-long-chain trans-2,3-dehydroacyl-CoA. Very-long-chain (3R)-3-hydroxyacyl-CoA <=> Very-long-chain trans-2,3-dehydroacyl-CoA + H2O (R10827, EC 4.2.1.134). Catalysed by very-long-chain (3R)-3-hydroxyacyl-CoA dehydratase: HPODL_02239.
Very-long-chain trans-2,3-dehydroacyl-CoA <=> Very-long-chain acyl-CoA. Very-long-chain acyl-CoA + NADP+ <=> Very-long-chain trans-2,3-dehydroacyl-CoA + NADPH + H+ (R10828, EC 1.3.1.93). Catalysed by very-long-chain enoyl-CoA reductase: HPODL_01397.
UDP-glucose <=> D-Glucose 1-phosphate. UTP + D-Glucose 1-phosphate <=> Diphosphate + UDP-glucose (R00289, EC 2.7.7.9). Catalysed by UTP--glucose-1-phosphate uridylyltransferase: HPODL_02299.
UDP-glucose <=> Amylose. UDP-glucose + Amylose <=> UDP + Amylose (R00292, EC 2.4.1.11). Catalysed by glycogen synthase: HPODL_00566; glycogenin: HPODL_02124.
D-Fructose <=> D-Fructose 6-phosphate. ATP + D-Fructose <=> ADP + D-Fructose 6-phosphate (R00760, EC 2.7.1.1). Catalysed by hexokinase: HPODL_04126, HPODL_04428, HPODL_04936.
UDP-glucose <=> alpha,alpha'-Trehalose 6-phosphate. UDP-glucose + alpha-D-Glucose 6-phosphate <=> UDP + alpha,alpha'-Trehalose 6-phosphate (R02737, EC 2.4.1.15). Catalysed by trehalose 6-phosphate synthase: HPODL_03281; trehalose 6-phosphate synthase/phosphatase: HPODL_01643.
alpha,alpha'-Trehalose 6-phosphate <=> alpha,alpha-Trehalose. alpha,alpha'-Trehalose 6-phosphate + H2O <=> alpha,alpha-Trehalose + Orthophosphate (R02778, EC 3.1.3.12). Catalysed by trehalose 6-phosphate synthase/phosphatase: HPODL_01643.
Episterol + 2 Ferrocytochrome b5 + Oxygen + 2 H+ <=> 5,7,24(28)-Ergostatrienol + 2 Ferricytochrome b5 + 2 H2O (R07505). Catalysed by Delta7-sterol 5-desaturase: HPODL_03635.
Enzyme N6-(dihydrolipoyl)lysine + NAD+ <=> Enzyme N6-(lipoyl)lysine + NADH + H+ (R07618, EC 1.8.1.4). Catalysed by dihydrolipoyl dehydrogenase: HPODL_02003.

## Other genes on the map
HPODL_04375: Pyruvate decarboxylase [K01568; EC 4.1.1.1]
HPODL_04757: hypothetical protein [K20247; EC 4.4.1.36]
HPODL_03508: Regulatory subunit of trehalose-6-phosphate synthase/phosphatase complex [K22337]

## Modules complete in this genome
Valine/isoleucine biosynthesis, pyruvate => valine / 2-oxobutanoate => isoleucine (M00019)
Shikimate pathway, phosphoenolpyruvate + erythrose-4P => chorismate (M00022)
Phenylalanine biosynthesis, chorismate => phenylpyruvate => phenylalanine (M00024)
C10-C20 isoprenoid biosynthesis, non-plant eukaryotes (M00367)
Histidine biosynthesis, PRPP => histidine (M00026)
Glyoxylate cycle (M00012)
Ergocalciferol biosynthesis, FPP => ergosterol/ergocalciferol (M00102)
Threonine biosynthesis, aspartate => homoserine => threonine (M00018)
C5 isoprenoid biosynthesis, mevalonate pathway (M00095)
Leucine biosynthesis, 2-oxoisovalerate => 2-oxoisocaproate (M00432)
Heme biosynthesis, animals and fungi, glycine => heme (M00868)
